A KEGG organism pathway
Organism: Calditerrivibrio nitroreducens (Prokaryotes > Bacteria > Deferribacterota > Calditerrivibrio)
Derived from the reference map by orthology, which does not show that the pathway is active here.

Reaction sequence 1
1) Acetyl-[acyl-carrier protein] + Malonyl-[acyl-carrier protein] => Acetoacetyl-[acp]. Acetyl-[acyl-carrier protein] + Malonyl-[acyl-carrier protein] <=> Acetoacetyl-[acp] + CO2 + Acyl-carrier protein (R04355, EC 2.3.1.179). Catalysed by 3-oxoacyl-[acyl-carrier-protein] synthase II: Calni_1227.
2) Acetoacetyl-[acp] => (3R)-3-Hydroxybutanoyl-[acyl-carrier protein]. (3R)-3-Hydroxybutanoyl-[acyl-carrier protein] + NADP+ <=> Acetoacetyl-[acp] + NADPH + H+ (R04533, EC 1.1.1.100). Catalysed by 3-oxoacyl-[acyl-carrier protein] reductase: Calni_0200, Calni_1225.
3) (3R)-3-Hydroxybutanoyl-[acyl-carrier protein] => But-2-enoyl-[acyl-carrier protein]. (3R)-3-Hydroxybutanoyl-[acyl-carrier protein] <=> But-2-enoyl-[acyl-carrier protein] + H2O (R04428, EC 4.2.1.59). Catalysed by 3-hydroxyacyl-[acyl-carrier-protein] dehydratase: Calni_0303.
4) But-2-enoyl-[acyl-carrier protein] => Butyryl-[acp]. Butyryl-[acp] + NAD+ <=> But-2-enoyl-[acyl-carrier protein] + NADH + H+ (R04429, EC 1.3.1.9). Catalysed by enoyl-[acyl-carrier protein] reductase I: Calni_0997. Alternatively: Butyryl-[acp] + NADP+ <=> But-2-enoyl-[acyl-carrier protein] + NADPH + H+ (R04430, EC 1.3.1.10). Catalysed by enoyl-[acyl-carrier protein] reductase I: Calni_0997.
5) Butyryl-[acp] + Malonyl-[acyl-carrier protein] => 3-Oxohexanoyl-[acp]. Butyryl-[acp] + Malonyl-[acyl-carrier protein] <=> 3-Oxohexanoyl-[acp] + CO2 + Acyl-carrier protein (R04952, EC 2.3.1.179). Catalysed by 3-oxoacyl-[acyl-carrier-protein] synthase II: Calni_1227.
6) 3-Oxohexanoyl-[acp] => (3R)-3-Hydroxyhexanoyl-[acyl-carrier protein]. (3R)-3-Hydroxyhexanoyl-[acyl-carrier protein] + NADP+ <=> 3-Oxohexanoyl-[acp] + NADPH + H+ (R04953, EC 1.1.1.100). Catalysed by 3-oxoacyl-[acyl-carrier protein] reductase: Calni_0200, Calni_1225.
7) (3R)-3-Hydroxyhexanoyl-[acyl-carrier protein] => trans-Hex-2-enoyl-[acp]. (3R)-3-Hydroxyhexanoyl-[acyl-carrier protein] <=> trans-Hex-2-enoyl-[acp] + H2O (R04954, EC 4.2.1.59). Catalysed by 3-hydroxyacyl-[acyl-carrier-protein] dehydratase: Calni_0303.
8) trans-Hex-2-enoyl-[acp] => Hexanoyl-[acp]. Hexanoyl-[acp] + NAD+ <=> trans-Hex-2-enoyl-[acp] + NADH + H+ (R04955, EC 1.3.1.9). Catalysed by enoyl-[acyl-carrier protein] reductase I: Calni_0997. Alternatively: Hexanoyl-[acp] + NADP+ <=> trans-Hex-2-enoyl-[acp] + NADPH + H+ (R04956, EC 1.3.1.10). Catalysed by enoyl-[acyl-carrier protein] reductase I: Calni_0997.
9) Hexanoyl-[acp] + Malonyl-[acyl-carrier protein] => 3-Oxooctanoyl-[acp]. Hexanoyl-[acp] + Malonyl-[acyl-carrier protein] <=> 3-Oxooctanoyl-[acp] + CO2 + Acyl-carrier protein (R04957, EC 2.3.1.179). Catalysed by 3-oxoacyl-[acyl-carrier-protein] synthase II: Calni_1227.
10) 3-Oxooctanoyl-[acp] => (3R)-3-Hydroxyoctanoyl-[acyl-carrier protein]. (3R)-3-Hydroxyoctanoyl-[acyl-carrier protein] + NADP+ <=> 3-Oxooctanoyl-[acp] + NADPH + H+ (R04536, EC 1.1.1.100). Catalysed by 3-oxoacyl-[acyl-carrier protein] reductase: Calni_0200, Calni_1225.
11) (3R)-3-Hydroxyoctanoyl-[acyl-carrier protein] => trans-Oct-2-enoyl-[acp]. (3R)-3-Hydroxyoctanoyl-[acyl-carrier protein] <=> trans-Oct-2-enoyl-[acp] + H2O (R04537, EC 4.2.1.59). Catalysed by 3-hydroxyacyl-[acyl-carrier-protein] dehydratase: Calni_0303.
12) trans-Oct-2-enoyl-[acp] => Octanoyl-[acp]. Octanoyl-[acp] + NAD+ <=> trans-Oct-2-enoyl-[acp] + NADH + H+ (R04958, EC 1.3.1.9). Catalysed by enoyl-[acyl-carrier protein] reductase I: Calni_0997. Alternatively: Octanoyl-[acp] + NADP+ <=> trans-Oct-2-enoyl-[acp] + NADPH + H+ (R04959, EC 1.3.1.10). Catalysed by enoyl-[acyl-carrier protein] reductase I: Calni_0997.
13) Octanoyl-[acp] + Malonyl-[acyl-carrier protein] => 3-Oxodecanoyl-[acp]. Octanoyl-[acp] + Malonyl-[acyl-carrier protein] <=> 3-Oxodecanoyl-[acp] + CO2 + Acyl-carrier protein (R04960, EC 2.3.1.179). Catalysed by 3-oxoacyl-[acyl-carrier-protein] synthase II: Calni_1227.
14) 3-Oxodecanoyl-[acp] => (3R)-3-Hydroxydecanoyl-[acyl-carrier protein]. (3R)-3-Hydroxydecanoyl-[acyl-carrier protein] + NADP+ <=> 3-Oxodecanoyl-[acp] + NADPH (R04534, EC 1.1.1.100). Catalysed by 3-oxoacyl-[acyl-carrier protein] reductase: Calni_0200, Calni_1225.
15) (3R)-3-Hydroxydecanoyl-[acyl-carrier protein] => trans-Dec-2-enoyl-[acp]. (3R)-3-Hydroxydecanoyl-[acyl-carrier protein] <=> trans-Dec-2-enoyl-[acp] + H2O (R04535, EC 4.2.1.59). Catalysed by 3-hydroxyacyl-[acyl-carrier-protein] dehydratase: Calni_0303.
16) trans-Dec-2-enoyl-[acp] => Decanoyl-[acp]. Decanoyl-[acp] + NAD+ <=> trans-Dec-2-enoyl-[acp] + NADH + H+ (R04961, EC 1.3.1.9). Catalysed by enoyl-[acyl-carrier protein] reductase I: Calni_0997. Alternatively: Decanoyl-[acp] + NADP+ <=> trans-Dec-2-enoyl-[acp] + NADPH + H+ (R04962, EC 1.3.1.10). Catalysed by enoyl-[acyl-carrier protein] reductase I: Calni_0997.
17) Decanoyl-[acp] + Malonyl-[acyl-carrier protein] => 3-Oxododecanoyl-[acp]. Decanoyl-[acp] + Malonyl-[acyl-carrier protein] <=> 3-Oxododecanoyl-[acp] + CO2 + Acyl-carrier protein (R04963, EC 2.3.1.179). Catalysed by 3-oxoacyl-[acyl-carrier-protein] synthase II: Calni_1227.
18) 3-Oxododecanoyl-[acp] => (3R)-3-Hydroxydodecanoyl-[acyl-carrier protein]. (3R)-3-Hydroxydodecanoyl-[acyl-carrier protein] + NADP+ <=> 3-Oxododecanoyl-[acp] + NADPH + H+ (R04964, EC 1.1.1.100). Catalysed by 3-oxoacyl-[acyl-carrier protein] reductase: Calni_0200, Calni_1225.
19) (3R)-3-Hydroxydodecanoyl-[acyl-carrier protein] => trans-Dodec-2-enoyl-[acp]. (3R)-3-Hydroxydodecanoyl-[acyl-carrier protein] <=> trans-Dodec-2-enoyl-[acp] + H2O (R04965, EC 4.2.1.59). Catalysed by 3-hydroxyacyl-[acyl-carrier-protein] dehydratase: Calni_0303.
20) trans-Dodec-2-enoyl-[acp] => Dodecanoyl-[acyl-carrier protein]. Dodecanoyl-[acyl-carrier protein] + NAD+ <=> trans-Dodec-2-enoyl-[acp] + NADH + H+ (R04724, EC 1.3.1.9). Catalysed by enoyl-[acyl-carrier protein] reductase I: Calni_0997. Alternatively: Dodecanoyl-[acyl-carrier protein] + NADP+ <=> trans-Dodec-2-enoyl-[acp] + NADPH + H+ (R04725, EC 1.3.1.10). Catalysed by enoyl-[acyl-carrier protein] reductase I: Calni_0997.
21) Dodecanoyl-[acyl-carrier protein] + Malonyl-[acyl-carrier protein] => 3-Oxotetradecanoyl-[acp]. Dodecanoyl-[acyl-carrier protein] + Malonyl-[acyl-carrier protein] <=> 3-Oxotetradecanoyl-[acp] + CO2 + Acyl-carrier protein (R04726, EC 2.3.1.179). Catalysed by 3-oxoacyl-[acyl-carrier-protein] synthase II: Calni_1227.
22) 3-Oxotetradecanoyl-[acp] => (3R)-3-Hydroxytetradecanoyl-[acyl-carrier protein]. (3R)-3-Hydroxytetradecanoyl-[acyl-carrier protein] + NADP+ <=> 3-Oxotetradecanoyl-[acp] + NADPH + H+ (R04566, EC 1.1.1.100). Catalysed by 3-oxoacyl-[acyl-carrier protein] reductase: Calni_0200, Calni_1225.
23) (3R)-3-Hydroxytetradecanoyl-[acyl-carrier protein] => trans-Tetradec-2-enoyl-[acp]. (3R)-3-Hydroxytetradecanoyl-[acyl-carrier protein] <=> trans-Tetradec-2-enoyl-[acp] + H2O (R04568, EC 4.2.1.59). Catalysed by 3-hydroxyacyl-[acyl-carrier-protein] dehydratase: Calni_0303.
24) trans-Tetradec-2-enoyl-[acp] => Tetradecanoyl-[acp]. Tetradecanoyl-[acp] + NAD+ <=> trans-Tetradec-2-enoyl-[acp] + NADH + H+ (R04966, EC 1.3.1.9). Catalysed by enoyl-[acyl-carrier protein] reductase I: Calni_0997. Alternatively: Tetradecanoyl-[acp] + NADP+ <=> trans-Tetradec-2-enoyl-[acp] + NADPH + H+ (R04967, EC 1.3.1.10). Catalysed by enoyl-[acyl-carrier protein] reductase I: Calni_0997.
25) Tetradecanoyl-[acp] + Malonyl-[acyl-carrier protein] => 3-Oxohexadecanoyl-[acp]. Tetradecanoyl-[acp] + Malonyl-[acyl-carrier protein] <=> 3-Oxohexadecanoyl-[acp] + CO2 + Acyl-carrier protein (R04968, EC 2.3.1.179). Catalysed by 3-oxoacyl-[acyl-carrier-protein] synthase II: Calni_1227.
26) 3-Oxohexadecanoyl-[acp] => (3R)-3-Hydroxypalmitoyl-[acyl-carrier protein]. (3R)-3-Hydroxypalmitoyl-[acyl-carrier protein] + NADP+ <=> 3-Oxohexadecanoyl-[acp] + NADPH + H+ (R04543, EC 1.1.1.100). Catalysed by 3-oxoacyl-[acyl-carrier protein] reductase: Calni_0200, Calni_1225.
27) (3R)-3-Hydroxypalmitoyl-[acyl-carrier protein] => trans-Hexadec-2-enoyl-[acp]. (3R)-3-Hydroxypalmitoyl-[acyl-carrier protein] <=> trans-Hexadec-2-enoyl-[acp] + H2O (R04544, EC 4.2.1.59). Catalysed by 3-hydroxyacyl-[acyl-carrier-protein] dehydratase: Calni_0303.
28) trans-Hexadec-2-enoyl-[acp] => Hexadecanoyl-[acp]. Hexadecanoyl-[acp] + NAD+ <=> trans-Hexadec-2-enoyl-[acp] + NADH + H+ (R04969, EC 1.3.1.9). Catalysed by enoyl-[acyl-carrier protein] reductase I: Calni_0997. Alternatively: Hexadecanoyl-[acp] + NADP+ <=> trans-Hexadec-2-enoyl-[acp] + NADPH + H+ (R04970, EC 1.3.1.10). Catalysed by enoyl-[acyl-carrier protein] reductase I: Calni_0997.

Reaction sequence 2 (genes listed for only part of it)
1) Acetyl-CoA => Malonyl-CoA. ATP + Acetyl-CoA + HCO3- <=> ADP + Orthophosphate + Malonyl-CoA (R00742, EC 6.4.1.2). Catalysed by acetyl-CoA carboxylase, biotin carboxylase subunit: biotin carboxylase (Calni_0235), Calni_0565; acetyl-CoA carboxylase carboxyl transferase subunit alpha: Calni_1067; acetyl-CoA carboxylase carboxyl transferase subunit beta: Calni_0050; acetyl-CoA carboxylase biotin carboxyl carrier protein: Calni_0234.
2) Malonyl-CoA => Malonyl-[acyl-carrier protein]. Malonyl-CoA + Acyl-carrier protein <=> CoA + Malonyl-[acyl-carrier protein] (R01626, EC 2.3.1.39). Catalysed by [acyl-carrier-protein] S-malonyltransferase: Calni_1224.
3) From the substrate of step 1: Acetyl-CoA => Acetyl-[acyl-carrier protein]. Reaction R01624. No gene is listed for this step.
4) Acetyl-[acyl-carrier protein] + Malonyl-[acyl-carrier protein] => Acetoacetyl-[acp]. Reaction R04355 (Calni_1227), as in step 1 of reaction sequence 1.
Alternative to steps 3-4: Acetyl-CoA + Malonyl-[acyl-carrier protein] => Acetoacetyl-[acp]. Acetyl-CoA + Malonyl-[acyl-carrier protein] <=> Acetoacetyl-[acp] + CoA + CO2 (R10707, EC 2.3.1.180). Catalysed by 3-oxoacyl-[acyl-carrier-protein] synthase III: Calni_1223.

Further reactions
(S)-3-Hydroxyhexadecanoyl-CoA <=> 3-Oxopalmitoyl-CoA. (S)-3-Hydroxyhexadecanoyl-CoA + NAD+ <=> 3-Oxopalmitoyl-CoA + NADH + H+ (R04737, EC 1.1.1.35). Catalysed by 3-hydroxyacyl-CoA dehydrogenase: Calni_0350.
3-Oxopalmitoyl-CoA <=> Tetradecanoyl-CoA + Acetyl-CoA. Tetradecanoyl-CoA + Acetyl-CoA <=> CoA + 3-Oxopalmitoyl-CoA (R03991, EC 2.3.1.16). Catalysed by acetyl-CoA acyltransferase: Calni_0351.
(S)-3-Hydroxytetradecanoyl-CoA <=> 3-Oxotetradecanoyl-CoA. (S)-3-Hydroxytetradecanoyl-CoA + NAD+ <=> 3-Oxotetradecanoyl-CoA + NADH (R04739, EC 1.1.1.35). Catalysed by 3-hydroxyacyl-CoA dehydrogenase: Calni_0350.
3-Oxotetradecanoyl-CoA <=> Lauroyl-CoA + Acetyl-CoA. Lauroyl-CoA + Acetyl-CoA <=> CoA + 3-Oxotetradecanoyl-CoA (R03858, EC 2.3.1.16). Catalysed by acetyl-CoA acyltransferase: Calni_0351.
(S)-3-Hydroxydodecanoyl-CoA <=> 3-Oxododecanoyl-CoA. (S)-3-Hydroxydodecanoyl-CoA + NAD+ <=> 3-Oxododecanoyl-CoA + NADH + H+ (R04741, EC 1.1.1.35). Catalysed by 3-hydroxyacyl-CoA dehydrogenase: Calni_0350.
3-Oxododecanoyl-CoA <=> Decanoyl-CoA + Acetyl-CoA. Decanoyl-CoA + Acetyl-CoA <=> CoA + 3-Oxododecanoyl-CoA (R04742, EC 2.3.1.16). Catalysed by acetyl-CoA acyltransferase: Calni_0351.
(S)-Hydroxydecanoyl-CoA <=> 3-Oxodecanoyl-CoA. (S)-Hydroxydecanoyl-CoA + NAD+ <=> 3-Oxodecanoyl-CoA + NADH + H+ (R04743, EC 1.1.1.35). Catalysed by 3-hydroxyacyl-CoA dehydrogenase: Calni_0350.
3-Oxodecanoyl-CoA <=> Octanoyl-CoA + Acetyl-CoA. Octanoyl-CoA + Acetyl-CoA <=> CoA + 3-Oxodecanoyl-CoA (R03778, EC 2.3.1.16). Catalysed by acetyl-CoA acyltransferase: Calni_0351.
(S)-3-Hydroxyoctanoyl-CoA <=> 3-Oxooctanoyl-CoA. (S)-3-Hydroxyoctanoyl-CoA + NAD+ <=> 3-Oxooctanoyl-CoA + NADH + H+ (R04745, EC 1.1.1.35). Catalysed by 3-hydroxyacyl-CoA dehydrogenase: Calni_0350.
3-Oxooctanoyl-CoA <=> Hexanoyl-CoA + Acetyl-CoA. Hexanoyl-CoA + Acetyl-CoA <=> CoA + 3-Oxooctanoyl-CoA (R04747, EC 2.3.1.16). Catalysed by acetyl-CoA acyltransferase: Calni_0351.
Hexanoyl-CoA => trans-Hex-2-enoyl-CoA. Hexanoyl-CoA + FAD <=> trans-Hex-2-enoyl-CoA + FADH2 (R04751, EC 1.3.8.1). Catalysed by butyryl-CoA dehydrogenase: Calni_0343.
(S)-Hydroxyhexanoyl-CoA <=> 3-Oxohexanoyl-CoA. (S)-Hydroxyhexanoyl-CoA + NAD+ <=> 3-Oxohexanoyl-CoA + NADH + H+ (R04748, EC 1.1.1.35). Catalysed by 3-hydroxyacyl-CoA dehydrogenase: Calni_0350.
3-Oxohexanoyl-CoA <=> Butanoyl-CoA + Acetyl-CoA. Acetyl-CoA + Butanoyl-CoA <=> CoA + 3-Oxohexanoyl-CoA (R01177, EC 2.3.1.16, 2.3.1.9). Catalysed by acetyl-CoA C-acetyltransferase: Calni_1354; acetyl-CoA acyltransferase: Calni_0351.
Butanoyl-CoA <=> Crotonoyl-CoA. Butanoyl-CoA + FAD <=> FADH2 + Crotonoyl-CoA (R01175, EC 1.3.8.1). Catalysed by butyryl-CoA dehydrogenase: Calni_0343.
(S)-3-Hydroxybutanoyl-CoA <=> Acetoacetyl-CoA. (S)-3-Hydroxybutanoyl-CoA + NAD+ <=> Acetoacetyl-CoA + NADH + H+ (R01975, EC 1.1.1.35). Catalysed by 3-hydroxyacyl-CoA dehydrogenase: Calni_0350.
Acetoacetyl-CoA <=> Acetyl-CoA. 2 Acetyl-CoA <=> CoA + Acetoacetyl-CoA (R00238, EC 2.3.1.16, 2.3.1.9). Catalysed by acetyl-CoA C-acetyltransferase: Calni_1354; acetyl-CoA acyltransferase: Calni_0351.
Hexadecanoic acid => Palmitoyl-CoA. ATP + Hexadecanoic acid + CoA <=> AMP + Palmitoyl-CoA + Diphosphate (R01280, EC 6.2.1.3). Catalysed by long-chain-fatty-acid---CoA ligase: Calni_0349, Calni_0555, Calni_0716, Calni_1825.
Hexadecanoyl-[acp] => 3-Oxostearoyl-[acp]. Hexadecanoyl-[acp] + Malonyl-[acyl-carrier protein] <=> 3-Oxostearoyl-[acp] + Acyl-carrier protein + CO2 (R07762, EC 2.3.1.179). Catalysed by 3-oxoacyl-[acyl-carrier-protein] synthase II: Calni_1227.
3-Oxostearoyl-[acp] => (3R)-3-Hydroxyoctadecanoyl-[acyl-carrier protein]. 3-Oxostearoyl-[acp] + NADPH + H+ <=> (3R)-3-Hydroxyoctadecanoyl-[acyl-carrier protein] + NADP+ (R07763, EC 1.1.1.100). Catalysed by 3-oxoacyl-[acyl-carrier protein] reductase: Calni_0200, Calni_1225.
(3R)-3-Hydroxyoctadecanoyl-[acyl-carrier protein] => (2E)-Octadecenoyl-[acp]. (3R)-3-Hydroxyoctadecanoyl-[acyl-carrier protein] <=> (2E)-Octadecenoyl-[acp] + H2O (R07764, EC 2.3.1.-, 4.2.1.-). Catalysed by 3-hydroxyacyl-[acyl-carrier-protein] dehydratase: Calni_0303.
(2E)-Octadecenoyl-[acp] => Octadecanoyl-[acyl-carrier protein]. (2E)-Octadecenoyl-[acp] + NADH + H+ <=> Octadecanoyl-[acyl-carrier protein] + NAD+ (R07765, EC 1.3.1.9). Catalysed by enoyl-[acyl-carrier protein] reductase I: Calni_0997.

This pathway is Fatty acid metabolism - Calditerrivibrio nitroreducens.
KEGG pathway cni01212
Class: Pathway map

Modules complete in this genome
beta-Oxidation, acyl-CoA synthesis (M00086)
Fatty acid biosynthesis, initiation (M00082)
Fatty acid biosynthesis, elongation (M00083)

Related pathways
Citrate cycle (TCA cycle)
